L-threonine degradation IV in Serinicoccus marinus
Subsystem of Serinicoccus-marinus (paromita98/RECONSTRUCTION-OF-GENOME-SCALE-METABOLIC-MODEL), a genome-scale metabolic model of Serinicoccus marinus. It holds 4 reactions.

1. L-threonine acetaldehyde-lyase (glycine-forming), EC 4.1.2.48, 4.1.2.5
   L-Threonine -> Acetaldehyde + Glycine  (cytosol)
   KEGG R00751; MetaNetX MNXR104833

2. L-Allothreonine acetaldehyde-lyase, EC 4.1.2.48, 4.1.2.5
   L-Allothreonine <-> Acetaldehyde + Glycine  (cytosol)
   KEGG R06171; MetaNetX MNXR104834

3. acetaldehyde:NAD+ oxidoreductase (CoA-acetylating), EC 1.2.1.10
   NAD + CoA + Acetaldehyde <-> H+ + NADH + Acetyl-CoA  (cytosol)
   KEGG R00228; MetaNetX MNXR95210

4. butanal:NAD+ oxidoreductase (CoA-acylating), EC 1.2.1.10
   NAD + CoA + Butanal <-> H+ + NADH + Butyryl-CoA  (cytosol)
   KEGG R01172; MetaNetX MNXR96320